EMBL GEMs Bacillus subtilis subsp subtilis str 168: Anaplerotic Reactions
Organism: Bacillus subtilis subsp subtilis str 168
4 reactions and 6 genes.
The model file names no subsystems; reactions are grouped by the subsystem or pathway that their identifiers have in BiGG, VMH, KEGG or MetaCyc, so a group may be only a fragment of its pathway.

reaction | equation | compartment | EC | gene rule | PMID
ME1: Malic enzyme (NAD) | L-Malate + NAD+ -> CO2 + NADH + Pyruvate | cytosol | 1.1.1.39 | NP_390236.1 or NP_390866.1 | -
ME2: Malic enzyme (NADP) | L-Malate + NADP+ -> CO2 + NADPH + Pyruvate | cytosol | 1.1.1.40 | NP_390236.1 or NP_390800.1 | -
PPA: Inorganic diphosphatase | H2O + Diphosphate -> H+ + 2 Phosphate | cytosol | 3.6.1.1 | NP_390805.1 or NP_391935.1 | -
PPCK: Phosphoenolpyruvate carboxykinase | ATP + Oxaloacetate -> ADP + CO2 + Phosphoenolpyruvate | cytosol | 4.1.1.49 | NP_390934.2 | -

Genes: NP_390236.1, NP_390866.1, NP_390800.1, NP_390805.1, NP_391935.1, NP_390934.2